Cardiolipin Biosynthesis CL(18:1(9Z)/18:2(9Z,11Z)/20:4(5Z,8Z,11Z,14Z)/20:4(5Z,8Z,11Z,14Z)) (SMP0652945)

Organism: Rattus norvegicus
Category: Metabolite Pathway / Metabolic

Summary:
Cardiolipin (CL) is an important component of the inner mitochondrial membrane where it constitutes about 20% of the total lipid composition. It is essential for the optimal function of numerous enzymes that are involved in mitochondrial energy metabolism (Wikipedia). Cardiolipin biosynthesis occurs mainly in the mitochondria, but there also exists an alternative synthesis route for CDP-diacylglycerol that takes place in the endoplasmic reticulum. This second route may supplement this pathway. All membrane-localized enzymes are coloured dark green in the image. First, dihydroxyacetone phosphate (or glycerone phosphate) from glycolysis is used by the cytosolic enzyme glycerol-3-phosphate dehydrogenase [NAD(+)] to synthesize sn-glycerol 3-phosphate. Second, the mitochondrial outer membrane enzyme glycerol-3-phosphate acyltransferase esterifies an acyl-group to the sn-1 position of sn-glycerol 3-phosphate to form 1-acyl-sn-glycerol 3-phosphate (lysophosphatidic acid or LPA). Third, the enzyme 1-acyl-sn-glycerol-3-phosphate acyltransferase converts LPA into phosphatidic acid (PA or 1,2-diacyl-sn-glycerol 3-phosphate) by esterifying an acyl-group to the sn-2 position of the glycerol backbone. PA is then transferred to the inner mitochondrial membrane to continue cardiolipin synthesis. Fourth, magnesium-dependent phosphatidate cytidylyltransferase catalyzes the conversion of PA into CDP-diacylglycerol. Fifth, CDP-diacylglycerol--glycerol-3-phosphate 3-phosphatidyltransferase synthesizes phosphatidylglycerophosphate (PGP). Sixth, phosphatidylglycerophosphatase and protein-tyrosine phosphatase dephosphorylates PGP to form phosphatidylglycerol (PG). Last, cardiolipin synthase catalyzes the synthesis of cardiolipin by transferring a phosphatidyl group from a second CDP-diacylglycerol to PG. It requires a divalent metal cation cofactor.

References:
PMID 15057822, PMID 22673903, PMID 15489334, PMID 15632090